Path2Models BMID000000140850: Lysine biosynthesis
Organism: Sulfolobus islandicus (strain L.D.8.5 / Lassen #2)
14 reactions and 27 genes.
The model assigns no subsystems; reactions are grouped by the KEGG pathway of their KEGG reaction, so a group may be only a fragment of its pathway. Arrows are two-way because the pipeline did not curate directions.

reaction | equation | compartment | EC | gene rule | PMID
ATP:L-aspartate 4-phosphotransferase | ATP + L-aspartate(1-) <=> 4-phosphonato-L-aspartic acid(2-) + ADP | intracellular | 2.7.2.4 | LD85_1453 or MetaCyc_GHS5_1433_MONOMER or MetaCyc_GHS5_2335_MONOMER | -
L-Aspartate-4-semialdehyde:NADP+ oxidoreductase (phosphorylating) | H(+) + 4-phosphonato-L-aspartic acid(2-) + NADPH <=> L-aspartate 4-semialdehyde + NADP(+) + phosphate | intracellular | 1.2.1.11 | LD85_1454 or MetaCyc_GHS5_1434_MONOMER or MetaCyc_GHS5_3124_MONOMER | -
L-Homoserine:NAD+ oxidoreductase | H(+) + NADH(2-) + L-aspartate 4-semialdehyde <=> L-homoserine zwitterion + NAD(+) | intracellular | 1.1.1.3 | LD85_1686 | -
L-homoserine:NADP+ oxidoreductase | H(+) + L-aspartate 4-semialdehyde + NADPH <=> L-homoserine zwitterion + NADP(+) | intracellular | 1.1.1.3 | LD85_1686 or MetaCyc_GHS5_1676_MONOMER | -
LysW-gamma-L-alpha-aminoadipate 6-semialdehyde:NADP+ 6-oxidoreductase (phosphorylating) | H(+) + LysW-gamma-L-alpha-aminoadipyl 6-phosphate + NADPH <=> 2 H(+) + LysW-gamma-L-alpha-aminoadipate 6-semialdehyde + NADP(+) + phosphate | intracellular | 1.2.1.- | LD85_2245 | -
LysW-gamma-L-lysine:2-oxoglutarate 6-aminotransferase | H(+) + LysW-gamma-L-lysine + 2-oxoglutarate <=> LysW-gamma-L-alpha-aminoadipate 6-semialdehyde + L-glutamate | intracellular | 2.6.1.- | LD85_2240 | -
L-2-aminoadipate:2-oxoglutarate aminotransferase | 2-oxoglutarate + L-2-aminoadipate <=> 2-oxoadipate(2-) + L-glutamate | intracellular | 2.6.1.39 | LD85_2284 | -
L-aspartate-4-semialdehyde hydro-lyase [adding pyruvate and cyclizing; (2S,4S)-4-hydroxy-2,3,4,5-tetrahydrodipicolinate-forming] | pyruvate + L-aspartate 4-semialdehyde <=> H(+) + H2O + (4S)-4-hydroxy-2,3,4,5-tetrahydro-(2S)-dipicolinate | intracellular | 4.3.3.-, 4.3.3.7 | LD85_0085 or LD85_2574 or LD85_2611 or MetaCyc_GHS5_85_MONOMER or MetaCyc_GHS5_2443_MONOMER or MetaCyc_GHS5_2584_MONOMER or MetaCyc_GHS5_2616_MONOMER | -
LysW-gamma-L-lysine carboxypeptidase | H(+) + LysW-gamma-L-lysine + H2O <=> alpha-Aminoadipate carrier protein LysW + L-lysinium(1+) | intracellular | - | LD85_2239 | -
LysW:L-2-aminoadipate ligase (ADP-forming) | alpha-Aminoadipate carrier protein LysW + L-2-aminoadipate + ATP <=> LysW-gamma-L-alpha-aminoadipate + ADP + phosphate | intracellular | 6.3.2.- | LD85_1699 or LD85_2241 | -
ATP:LysW-gamma-L-alpha-aminoadipate 6-phosphotransferase | H(+) + LysW-gamma-L-alpha-aminoadipate + ATP <=> LysW-gamma-L-alpha-aminoadipyl 6-phosphate + ADP | intracellular | 2.7.2.- | LD85_2244 | -
N-Succinyl-LL-2,6-diaminoheptanedioate amidohydrolase | succinate(2-) + (2S,6S)-2,6-diaminopimelic acid dizwitterion <=> N-(3-carboxylatopropionyl)-LL-2,6-diaminopimelate(2-) + H2O | intracellular | 3.5.1.18 | LD85_0608 or LD85_1328 | -
2-Hydroxybutane-1,2,4-tricarboxylate hydro-lyase | H2O + but-1-ene-1,2,4-tricarboxylate <=> (2R)-homocitrate | intracellular | 4.2.1.114, 4.2.1.36, 4.2.1.79 | LD85_1248 | -
acetyl-CoA:2-oxoglutarate C-acetyltransferase (thioester-hydrolysing, carboxymethyl forming) | H2O + 2-oxoglutarate + acetyl-CoA(4-) <=> H(+) + (2R)-homocitrate + CoA | intracellular | 2.3.3.14, 4.1.3.21 | MetaCyc_GHS5_205_MONOMER or MetaCyc_GHS5_1334_MONOMER | -

Genes: LD85_1453, MetaCyc_GHS5_1433_MONOMER, MetaCyc_GHS5_2335_MONOMER, LD85_1454, MetaCyc_GHS5_1434_MONOMER, MetaCyc_GHS5_3124_MONOMER, LD85_1686, MetaCyc_GHS5_1676_MONOMER, LD85_2239, LD85_2240, LD85_2245, LD85_2244, LD85_1699, LD85_2241, LD85_0085, LD85_2574, LD85_2611, MetaCyc_GHS5_85_MONOMER, MetaCyc_GHS5_2443_MONOMER, MetaCyc_GHS5_2584_MONOMER, MetaCyc_GHS5_2616_MONOMER, LD85_0608, LD85_1328, LD85_2284, LD85_1248, MetaCyc_GHS5_205_MONOMER, MetaCyc_GHS5_1334_MONOMER